One subsystem of SRR9219983.asm1 (Gibbons-Lab/2021_microbiome_course_data), a genome-scale metabolic model of an organism or community that the file does not name: 8 reactions and 1 gene.
The model file names no subsystems; reactions are grouped by the subsystem or pathway that their identifiers have in BiGG, VMH, KEGG or MetaCyc, so a group may be only a fragment of its pathway.

1. Acetamide transport, extracellular
   Acetamide [extracellular space] => Acetamide [cytosol]

2. Release of biotin across the basolatral membrane
   Biotin [cytosol] <=> Biotin [extracellular space]

3. D23APt
   2,3-diaminopropionate [extracellular space] => 2,3-diaminopropionate [cytosol]

4. DH23t
   2,3-Dihydroxybenzoate [cytosol] + H+ [cytosol] => 2,3-dihydroxybenzoate [extracellular space]

5. HAMt
   Hydroxylamine [extracellular space] => Hydroxylamine [cytosol]

6. IBTOLt
   Isobutanol [cytosol] => Isobutanol [extracellular space]

7. IVALt
   Isovalerate [cytosol] => Isovalerate [extracellular space]

8. Inorganic phosphate exchange, diffusion
   Phosphate [cytosol] => Phosphate [extracellular space]
   Genes: k141_168_19

Subsystem: Transport of unknown mechanism